Pantothenate and CoA biosynthesis in an organism or community that the file does not name
Subsystem of minNW_allOutput (diCenzo-GC/Tn-Core), a genome-scale metabolic model of an organism or community that the file does not name. It holds 9 reactions and 9 genes.
The model file names no subsystems; reactions are grouped by the subsystem or pathway that their identifiers have in BiGG, VMH, KEGG or MetaCyc, so a group may be only a fragment of its pathway.

reaction | equation | compartment | EC | gene rule | PMID
rxn12510_c0: ATP:pantothenate 4'-phosphotransferase | ATP + PAN <=> ADP + 4-phosphopantothenate | cytosol | 2.7.1.33 | smc02567 | -
rxn09177_c0: phosphopantothenate-cysteine ligase | L-Cysteine + CTP + 4-phosphopantothenate => PPi + CMP + (R)-4'-Phosphopantothenoyl-L-cysteine | cytosol | 6.3.2.5 | smc01161 | -
rxn02341_c0: N-[(R)-4'-Phosphopantothenoyl]-L-cysteine carboxy-lyase | H+ + (R)-4'-Phosphopantothenoyl-L-cysteine => CO2 + Phosphopantetheine | cytosol | 4.1.1.36 | smc01161 and smc01161 | -
rxn02175_c0: ATP:pantetheine-4'-phosphate adenylyltransferase | ATP + Phosphopantetheine <=> PPi + Dephospho-CoA | cytosol | 2.7.7.3 | smc01209 | -
rxn00100_c0: ATP:dephospho-CoA 3'-phosphotransferase | ATP + Dephospho-CoA => ADP + CoA | cytosol | 2.7.1.24 | smc02790 | -
rxn02186_c0: 2,3-Dihydroxy-3-methylbutanoate:NADP+ oxidoreductase (isomerizing) | H+ + NADPH + ALCTT <=> NADP + 2,3-Dihydroxy-isovalerate | cytosol | 1.1.1.86 | smc04346 | -
rxn00898_c0: 2,3-Dihydroxy-3-methylbutanoate hydro-lyase | 2,3-Dihydroxy-isovalerate => H2O + 3-Methyl-2-oxobutanoate | cytosol | 4.2.1.9 | smc04144 or smc04045 | -
rxn00912_c0: 5,10-Methylenetetrahydrofolate:3-methyl-2-oxobutanoate | H2O + 3-Methyl-2-oxobutanoate + 5-10-Methylenetetrahydrofolate <=> Tetrahydrofolate + 2-Dehydropantoate | cytosol | 2.1.2.11 | smc01881 or smb20821 | -
rxn01790_c0: Pantoate NADP 2 oxidoreductase | NADP + Pantoate <=> H+ + NADPH + 2-Dehydropantoate | cytosol | 1.1.1.169 | smc04346 | -

Genes: smc02790, smc01161, smc04144, smc04045, smc02567, smc04346, smc01881, smb20821, smc01209